iEco1335_W3110 (laurashub/BMI206IndividualProject): Lipopolysaccharide Biosynthesis / Recycling
Organism: an organism or community that the file does not name
68 reactions and 48 genes.

1. enterobacterial common antigen transferase (flippase, cytoplasm to periplasm)
   Undecaprenyl-diphospho N-acetylglucosamine-N-acetylmannosaminuronate-N-acetamido-4,6-dideoxy-D-galactose [cytosol] => Undecaprenyl-diphospho N-acetylglucosamine-N-acetylmannosaminuronate-N-acetamido-4,6-dideoxy-D-galactose [periplasm]
   Genes: ECK3784

2. enterobacterial common antigen polymerase (periplasm)
   2 Undecaprenyl-diphospho N-acetylglucosamine-N-acetylmannosaminuronate-N-acetamido-4,6-dideoxy-D-galactose => (enterobacterial common antigen)x2 undecaprenyl-diphosphate + H+ + Undecaprenyl diphosphate  (periplasm)
   Genes: ECK3777 and ECK3786

3. enterobacterial common antigen polymerase (periplasm)
   (enterobacterial common antigen)x2 undecaprenyl-diphosphate + Undecaprenyl-diphospho N-acetylglucosamine-N-acetylmannosaminuronate-N-acetamido-4,6-dideoxy-D-galactose => (enterobacterial common antigen)x3 undecaprenyl-diphosphate + H+ + Undecaprenyl diphosphate  (periplasm)
   Genes: ECK3777 and ECK3786

4. enterobacterial common antigen polymerase (periplasm)
   (enterobacterial common antigen)x3 undecaprenyl-diphosphate + Undecaprenyl-diphospho N-acetylglucosamine-N-acetylmannosaminuronate-N-acetamido-4,6-dideoxy-D-galactose => (enterobacterial common antigen)x4 undecaprenyl-diphosphate + H+ + Undecaprenyl diphosphate  (periplasm)
   Genes: ECK3777 and ECK3786

5. enterobacterial common antigen (x4) O-antigen ligase (periplasm)
   core oligosaccharide lipid A + (enterobacterial common antigen)x4 undecaprenyl-diphosphate => (enterobacterial common antigen)x4 core oligosaccharide lipid A + H+ + Undecaprenyl diphosphate  (periplasm)
   Genes: ECK3612

6. enterobacterial common antigen (x4) core oligosaccharide lipid A transport (periplasm to extracellular)
   (enterobacterial common antigen)x4 core oligosaccharide lipid A [periplasm] => (enterobacterial common antigen)x4 core oligosaccharide lipid A [extracellular]
   Genes: NONE

7. 3-deoxy -D-manno-octulosonic -acid 8-phosphate synthase, EC 4.1.2.16
   D-Arabinose 5-phosphate + H2O + Phosphoenolpyruvate => 3-Deoxy-D-manno-octulosonate 8-phosphate + Phosphate  (cytosol)
   Genes: ECK1203

8. 3-deoxy-manno-octulosonate-8-phosphatase, EC 3.1.3.45
   H2O + 3-Deoxy-D-manno-octulosonate 8-phosphate => 3-Deoxy-D-manno-2-octulosonate + Phosphate  (cytosol)
   Genes: ECK3187

9. 3-deoxy-manno-octulosonate cytidylyltransferase, EC 2.7.7.38
   CTP + 3-Deoxy-D-manno-2-octulosonate => CMP-3-deoxy-D-manno-octulosonate + Diphosphate  (cytosol)
   Genes: ECK0909

10. 3-deoxy-D-manno-octulosonic acid transferase
   CMP-3-deoxy-D-manno-octulosonate + 2,3,2'3'-Tetrakis(beta-hydroxymyristoyl)-D-glucosaminyl-1,6-beta-D-glucosamine 1,4'-bisphosphate => CMP + H+ + KDO-lipid IV(A)  (cytosol)
   Genes: ECK3623

11. 3-deoxy-D-manno-octulosonic acid transferase
   CMP-3-deoxy-D-manno-octulosonate + KDO-lipid IV(A) => CMP + H+ + KDO(2)-lipid IV(A)  (cytosol)
   Genes: ECK3623

12. Endotoxin Synthesis (lauroyl transferase)
   Dodecanoyl-ACP (n-C12:0ACP) + KDO(2)-lipid IV(A) => acyl carrier protein + KDO(2)-lipid IV(A) with laurate  (cytosol)
   Genes: ECK1039

13. UDP-N-acetylglucosamine acyltransferase, EC 2.3.1.129
   (R)-3-Hydroxytetradecanoyl-[acyl-carrier protein] + UDP-N-acetyl-D-glucosamine <=> acyl carrier protein + UDP-3-O-(3-hydroxytetradecanoyl)-N-acetylglucosamine  (cytosol)
   Genes: ECK0180 and ECK1080

14. UDP-3-O-acetylglucosamine deacetylase
   H2O + UDP-3-O-(3-hydroxytetradecanoyl)-N-acetylglucosamine => Acetate + UDP-3-O-(3-hydroxytetradecanoyl)-D-glucosamine  (cytosol)
   Genes: ECK0097

15. UDP-3-O-(3-hydroxymyristoyl)glucosamine acyltransferase
   (R)-3-Hydroxytetradecanoyl-[acyl-carrier protein] + UDP-3-O-(3-hydroxytetradecanoyl)-D-glucosamine => acyl carrier protein + H+ + UDP-2,3-bis(3-hydroxytetradecanoyl)glucosamine  (cytosol)
   Genes: ECK0178

16. Lipid A disaccaride synthase, EC 2.4.1.182
   2,3-Bis(3-hydroxytetradecanoyl)-beta-D-glucosaminyl 1-phosphate + UDP-2,3-bis(3-hydroxytetradecanoyl)glucosamine => H+ + Lipid A Disaccharide + UDP  (cytosol)
   Genes: ECK0181

17. Tetraacyldisaccharide 4'kinase, EC 2.7.1.130
   ATP + Lipid A Disaccharide => ADP + H+ + 2,3,2'3'-Tetrakis(beta-hydroxymyristoyl)-D-glucosaminyl-1,6-beta-D-glucosamine 1,4'-bisphosphate  (cytosol)
   Genes: ECK0906

18. UDP-sugar hydrolase
   H2O + UDP-2,3-bis(3-hydroxytetradecanoyl)glucosamine => 2 H+ + 2,3-Bis(3-hydroxytetradecanoyl)-beta-D-glucosaminyl 1-phosphate + UMP  (cytosol)
   Genes: ECK0517

19. Endotoxin Synthesis (myristoyl transferase)
   KDO(2)-lipid IV(A) with laurate + Myristoyl-ACP (n-C14:0ACP) => acyl carrier protein + KDO(2)-lipid (A)  (cytosol)
   Genes: ECK1856

20. heptosyltransferase I (LPS core synthesis)
   ADP-L-glycero-D-manno-heptose + KDO(2)-lipid (A) => ADP + H+ + heptosyl-kdo2-lipidA  (cytosol)
   Genes: ECK3611

21. heptosyltransferase II (LPS core synthesis)
   ADP-L-glycero-D-manno-heptose + heptosyl-kdo2-lipidA => ADP + H+ + heptosyl-heptosyl-kdo2-lipidA  (cytosol)
   Genes: ECK3610

22. LPS heptose kinase I (LPS core synthesis)
   ATP + heptosyl-heptosyl-kdo2-lipidA => ADP + H+ + phospho-heptosyl-heptosyl-kdo2-lipidA  (cytosol)
   Genes: ECK3620

23. heptosyltransferase III (LPS core synthesis)
   ADP-L-glycero-D-manno-heptose + phospho-heptosyl-heptosyl-kdo2-lipidA => ADP + H+ + heptosyl-phospho-heptosyl-heptosyl-kdo2-lipidA  (cytosol)
   Genes: ECK3622

24. LPS heptose kinase II (LPS core synthesis)
   ATP + heptosyl-phospho-heptosyl-heptosyl-kdo2-lipidA => ADP + H+ + phospho-heptosyl-phospho-heptosyl-heptosyl-kdo2-lipidA  (cytosol)
   Genes: ECK3615

25. 3-deoxy-D-manno-octulosonic acid transferase III (LPS core biosynthesis)
   CMP-3-deoxy-D-manno-octulosonate + phospho-heptosyl-phospho-heptosyl-heptosyl-kdo2-lipidA => CMP + H+ + kdo-phospho-heptosyl-phospho-heptosyl-heptosyl-kdo2-lipidA  (cytosol)
   Genes: ECK3614

26. rhamnosyltransferase I (LPS core biosynthesis)
   dTDP-L-rhamnose + kdo-phospho-heptosyl-phospho-heptosyl-heptosyl-kdo2-lipidA => dTDP + H+ + inner core oligosaccharide lipid A (E coli)  (cytosol)
   Genes: ECK3619

27. glucosyltransferase I (LPS core synthesis)
   inner core oligosaccharide lipid A (E coli) + UDPglucose => glucosyl-inner core oligosaccharide lipid A + H+ + UDP  (cytosol)
   Genes: ECK3621

28. galactosyltransferase I (LPS core synthesis)
   glucosyl-inner core oligosaccharide lipid A + UDPglucose => galactosyl-glucosyl-inner core oligosaccharide lipid A + H+ + UDP  (cytosol)
   Genes: ECK3618

29. glucosyltransferase II (LPS core synthesis)
   galactosyl-glucosyl-inner core oligosaccharide lipid A + UDPglucose => glucosyl-galactosyl-glucosyl-inner core oligosaccharide lipid A + H+ + UDP  (cytosol)
   Genes: ECK3617

30. glucosyltransferase III (LPS core synthesis)
   glucosyl-galactosyl-glucosyl-inner core oligosaccharide lipid A + UDPglucose => glucosyl-glucosyl-galactosyl-glucosyl-inner core oligosaccharide lipid A + H+ + UDP  (cytosol)
   Genes: ECK3616

31. heptosyltransferase IV (LPS core synthesis)
   ADP-L-glycero-D-manno-heptose + glucosyl-glucosyl-galactosyl-glucosyl-inner core oligosaccharide lipid A => ADP + core oligosaccharide lipid A + H+  (cytosol)
   Genes: ECK3613

32. core oligosaccharide lipid A transport via ABC system (periplasm)
   ATP [cytosol] + core oligosaccharide lipid A [cytosol] + H2O [cytosol] => ADP [cytosol] + core oligosaccharide lipid A [periplasm] + H+ [cytosol] + Phosphate [cytosol]
   Genes: ECK0905

33. core oligosaccharide lipid A transport via vector (periplasm to extracellular)
   core oligosaccharide lipid A [periplasm] => core oligosaccharide lipid A [extracellular]
   Genes: NONE

34. core oligosaccharide lipid A:hexadecanoate transferase (n-C16:0) (extracellular membrane)
   core oligosaccharide lipid A + H+ + Hexadecanoate (n-C16:0) => H2O + hepta-acylated core oligosaccharide lipid A (E. coli)  (extracellular)
   Genes: ECK0615

35. 4-amino-4-deoxy-L-arabinotransferase (LPS lipid A modification, periplasmic face of membrane))
   core oligosaccharide lipid A + undecaprenyl phosphate-4-amino-4-deoxy-L-arabinose => 4-Amino-4-deoxy-L-arabinose modified core oligosaccharide lipid A + Undecaprenyl phosphate  (periplasm)
   Genes: ECK2250

36. arabinose modified core oligosaccharide lipid A transport via vector (periplasm to extracellular)
   4-Amino-4-deoxy-L-arabinose modified core oligosaccharide lipid A [periplasm] => 4-Amino-4-deoxy-L-arabinose modified core oligosaccharide lipid A [extracellular]
   Genes: NONE

37. undecaprenyl phosphate transport (cytoplasm to periplasm)
   Undecaprenyl phosphate [periplasm] => Undecaprenyl phosphate [cytosol]
   Genes: NONE

38. undecaprenyl phosphate-L-Ara4FN transferase
   Undecaprenyl phosphate + uridine 5''-diphospho-{beta}-4-deoxy-4-formamido-L-arabinose => UDP + undecaprenyl phosphate-4-amino-4-formyl-L-arabinose  (cytosol)
   Genes: ECK2247

39. undecaprenyl phosphate-L-Ara4FN formylase
   H2O + undecaprenyl phosphate-4-amino-4-formyl-L-arabinose => Formate + undecaprenyl phosphate-4-amino-4-deoxy-L-arabinose  (cytosol)
   Genes: NONE

40. transport (cytoplasm to periplasm)
   undecaprenyl phosphate-4-amino-4-deoxy-L-arabinose [cytosol] => undecaprenyl phosphate-4-amino-4-deoxy-L-arabinose [periplasm]
   Genes: NONE

41. O16 anitgen (x4) ligase (periplasm)
   core oligosaccharide lipid A + (O16 antigen)x4 undecaprenyl diphosphate => H+ + (O16 antigen)x4 core oligosaccharide lipid A + Undecaprenyl diphosphate  (periplasm)
   Genes: ECK3612

42. O16 antigen (x4) core oligosaccharide lipid A transport (periplasm to extracellular)
   (O16 antigen)x4 core oligosaccharide lipid A [periplasm] => (O16 antigen)x4 core oligosaccharide lipid A [extracellular]
   Genes: NONE

43. lipid A transport via ABC system (periplasm)
   ATP [cytosol] + H2O [cytosol] + KDO(2)-lipid (A) [cytosol] => ADP [cytosol] + H+ [cytosol] + KDO(2)-lipid (A) [periplasm] + Phosphate [cytosol]
   Genes: ECK0905

44. lipid A transport via vector (periplasm to extracellular)
   KDO(2)-lipid (A) [periplasm] => KDO(2)-lipid (A) [extracellular]
   Genes: NONE

45. Lipid A:hexadecanoate transferase (n-C16:0) (extracellular membrane)
   H+ + Hexadecanoate (n-C16:0) + KDO(2)-lipid (A) => H2O + hepta-acylated KDO(2)-lipid (A)  (extracellular)
   Genes: ECK0615

46. phosphoethanolamine transferase (c-C16:1)
   KDO(2)-lipid (A) + phosphatidylethanolamine (dihexadec-9enoyl, n-C16:1) => 1,2-Diacyl-sn-glycerol (dihexadec-9-enoyl, n-C16:1) + phosphoethanolamine KDO(2)-lipid (A)  (periplasm)
   Genes: ECK3533

47. phosphoethanolamine lipid A transport via vector (periplasm to extracellular)
   phosphoethanolamine KDO(2)-lipid (A) [periplasm] => phosphoethanolamine KDO(2)-lipid (A) [extracellular]
   Genes: NONE

48. phosphoethanolamine transferase (c-C16:1)
   KDO(2)-lipid (A) + phosphatidylethanolamine (dioctadec-11-enoyl, n-C18:1) => 1,2-Diacyl-sn-glycerol (dioctadec-11-enoyl, n-C18:1) + phosphoethanolamine KDO(2)-lipid (A)  (periplasm)
   Genes: ECK3533

49. Endotoxin Synthesis (palmitoleoyl ACP)
   cis-hexadec-9-enoyl-[acyl-carrier protein] (n-C16:1) + KDO(2)-lipid IV(A) => acyl carrier protein + KDO(2)-lipid IV(A) with palmitoleoyl  (cytosol)
   Genes: ECK2374

50. Endotoxin Synthesis (myristoyl transferase)
   KDO(2)-lipid IV(A) with palmitoleoyl + Myristoyl-ACP (n-C14:0ACP) => acyl carrier protein + cold adapted KDO(2)-lipid (A)  (cytosol)
   Genes: ECK1856

51. lipid (cold) A transport via ABC system (periplasm)
   ATP [cytosol] + H2O [cytosol] + cold adapted KDO(2)-lipid (A) [cytosol] => ADP [cytosol] + H+ [cytosol] + cold adapted KDO(2)-lipid (A) [periplasm] + Phosphate [cytosol]
   Genes: ECK0905

52. cold lipid A transport via vector (periplasm to extracellular)
   cold adapted KDO(2)-lipid (A) [periplasm] => cold adapted KDO(2)-lipid (A) [extracellular]
   Genes: NONE

53. rhamanosyl-N-acetylglucosamyl-undecaprenyl diphosphate O-acetyltransferase (LPS O16 antigen biosynthesis)
   Acetyl-CoA + rhamanosyl-N-acetylglucosamyl-undecaprenyl diphosphate => O-acetyl-rhamanosyl-N-acetylglucosamyl-undecaprenyl diphosphate + CoA  (cytosol)
   Genes: ECK2027

54. glucosyltransferase I (LPS O16 antigen biosynthesis)
   O-acetyl-rhamanosyl-N-acetylglucosamyl-undecaprenyl diphosphate + UDPglucose => glucosyl-O-acetyl-rhamanosyl-N-acetylglucosamyl-undecaprenyl diphosphate + H+ + UDP  (cytosol)
   Genes: ECK2026

55. galactofuranosyltransferase (LPS O16 antigen biosynthesis)
   glucosyl-O-acetyl-rhamanosyl-N-acetylglucosamyl-undecaprenyl diphosphate + UDP-D-galacto-1,4-furanose => galactofuranosyl-glucosyl-O-acetyl-rhamanosyl-N-acetylglucosamyl-undecaprenyl diphosphate + H+ + UDP  (cytosol)
   Genes: ECK2028

56. glucosyltransferase II (LPS O16 antigen biosynthesis)
   galactofuranosyl-glucosyl-O-acetyl-rhamanosyl-N-acetylglucosamyl-undecaprenyl diphosphate + UDPglucose => H+ + O16 antigen undecaprenyl diphosphate + UDP  (cytosol)
   Genes: NONE

57. O16 antigen (flippase, cytoplasm to periplasm)
   O16 antigen undecaprenyl diphosphate [cytosol] => O16 antigen undecaprenyl diphosphate [periplasm]
   Genes: ECK2031

58. O16 antigen polymerase (periplasm)
   2 O16 antigen undecaprenyl diphosphate => H+ + (O16 antigen)x2 undecaprenyl diphosphate + Undecaprenyl diphosphate  (periplasm)
   Genes: ECK2022 and ECK2029

59. O16 antigen polymerase (periplasm)
   (O16 antigen)x2 undecaprenyl diphosphate + O16 antigen undecaprenyl diphosphate => H+ + (O16 antigen)x3 undecaprenyl diphosphate + Undecaprenyl diphosphate  (periplasm)
   Genes: ECK2022 and ECK2029

60. O16 antigen polymerase (periplasm)
   (O16 antigen)x3 undecaprenyl diphosphate + O16 antigen undecaprenyl diphosphate => H+ + (O16 antigen)x4 undecaprenyl diphosphate + Undecaprenyl diphosphate  (periplasm)
   Genes: ECK2022 and ECK2029

61. sedoheptulose 7-phosphate isomerase
   Sedoheptulose 7-phosphate => D-Glycero-D-manno-heptose 7-phosphate  (cytosol)
   Genes: ECK0223

62. D-glycero-D-manno-heptose 7-phosphate kinase
   ATP + D-Glycero-D-manno-heptose 7-phosphate => ADP + D-Glycero-D-manno-heptose 1,7-bisphosphate + H+  (cytosol)
   Genes: ECK3042

63. D-glycero-D-manno-heptose 1,7-bisphosphate phosphatase
   D-Glycero-D-manno-heptose 1,7-bisphosphate + H2O => D-Glycero-D-manno-heptose 1-phosphate + Phosphate  (cytosol)
   Genes: ECK0200

64. D-glycero-D-manno-hepose 1-phosphate adenyltransferase
   ATP + D-Glycero-D-manno-heptose 1-phosphate + H+ => ADP-D-glycero-D-manno-heptose + Diphosphate  (cytosol)
   Genes: ECK3042

65. ADP-D-glycero-D-manno-heptose epimerase, EC 5.1.3.20
   ADP-D-glycero-D-manno-heptose => ADP-L-glycero-D-manno-heptose  (cytosol)
   Genes: ECK3609

66. UDP-glucuronate C-4'' decarboxylase
   NAD+ + UDP-D-glucuronate => CO2 + NADH + UDP-4-keto-pyranose  (cytosol)
   Genes: ECK2248

67. UDP-4''-ketopentose:UDP-4-amino-4-deoxy-L-arabinose aminotransferase
   L-Glutamate + UDP-4-keto-pyranose <=> 2-Oxoglutarate + uridine 5''-diphospho-{beta}-4-deoxy-4-amino-L-arabinose  (cytosol)
   Genes: ECK2246

68. UDP-L-Ara4N formyltransferase
   10-Formyltetrahydrofolate + uridine 5''-diphospho-{beta}-4-deoxy-4-amino-L-arabinose => H+ + 5,6,7,8-Tetrahydrofolate + uridine 5''-diphospho-{beta}-4-deoxy-4-formamido-L-arabinose  (cytosol)
   Genes: ECK2248